SRR9206206.asm1 (Gibbons-Lab/2021_microbiome_course_data): Transport, Outer Membrane
Organism: an organism or community that the file does not name
52 reactions and 8 genes.
The model file names no subsystems; reactions are grouped by the subsystem or pathway that their identifiers have in BiGG, VMH, KEGG or MetaCyc, so a group may be only a fragment of its pathway.

reaction | equation | compartment | EC | gene rule | PMID
14GLUCANtexi: 1,4-alpha-D-glucan transport via diffusion (extracellular to periplasm) irreversible | 1,4-alpha-D-glucan [extracellular space] -> 1,4-alpha-D-glucan [periplasm] | several | 2.4.1.161 | - | -
25DKGLCNtex: 2 5 diketo D gluconate transport via diffusion  extracellular to periplasm | 2,5-diketo-D-gluconate [extracellular space] <-> 2,5-diketo-D-gluconate [periplasm] | several | - | - | -
2DHGLCNtex: Ketogluconate transport via diffusion  extracellular to periplasm | 2-Dehydro-D-gluconate [extracellular space] <-> 2-Dehydro-D-gluconate [periplasm] | several | - | - | -
3MBtex: 3-methylbutanoic acid transport via diffusion (extracellular to periplasm) | 3-Methylbutanoic acid [extracellular space] <-> 3-Methylbutanoic acid [periplasm] | several | - | k141_43_1 | -
4HBALDtex: 4-hydroxybenzaldehyde transport via diffusion (extracellular to periplasm) | 4-Hydroxybenzaldehyde [extracellular space] <-> 4-Hydroxybenzaldehyde [periplasm] | several | - | k141_43_1 | -
4HBZtex: 4-Hydroxybenzoate transport (extracellular) | 4-Hydroxybenzoate [extracellular space] <-> 4-Hydroxybenzoate [periplasm] | several | - | k141_43_1 | -
4OXPTNtex: 4 Oxopentanoate transport via diffusion | 4 Oxopentanoate [extracellular space] <-> 4 Oxopentanoate [periplasm] | several | - | - | -
APCtex: Ampicilin transport  extracellular | Ampicillin [extracellular space] <-> Ampicillin [periplasm] | several | - | - | -
ASO4tex: Arsenate transporter (extracellular to periplasm) | Arsenate [extracellular space] <-> Arsenate [periplasm] | several | - | k141_43_1 | -
BZtex: Benzoate transport via diffusion (extracellular to periplasm) | Benzoate [extracellular space] <-> Benzoate [periplasm] | several | - | k141_43_1 | -
CARNtex: L Carnosine transport via diffusion  extracellular to periplasm | L-Carnosine [extracellular space] <-> L-Carnosine [periplasm] | several | - | - | -
CMtpp: Chloramphenicol transport via TolC system | Chloramphenicol [periplasm] + H+ [periplasm] -> Chloramphenicol [extracellular space] + H+ [cytosol] | several | - | k141_1047_46 or (k141_1763_1 and k141_954_23) or (k141_1763_1 and k141_954_23 and k141_954_24) | -
COt_1: Co transport via diffusion (extracellular to periplasm) | Carbon monoxide [extracellular space] <-> Carbon monoxide [periplasm] | several | - | none (spontaneous) | -
CRO4tex: Cromate transport via diffusion (extracellular to periplasm) | Chromate [extracellular space] <-> Chromate [periplasm] | several | - | k141_43_1 | -
DOXRBCNtpp: Doxorubicin transport via TolC system | Doxorubicin [periplasm] + H+ [periplasm] -> Doxorubicin [extracellular space] + H+ [cytosol] | several | - | k141_1763_1 and k141_954_23 | -
FE3DCITtonex: Ferric-dicitrate transport via ton system (extracellular) | Fe(III)dicitrate [extracellular space] + H+ [periplasm] -> Fe(III)dicitrate [periplasm] + H+ [cytosol] | several | - | k141_1825_104 | -
FEENTERtonex: Fe-enterobactin transport via ton system (extracellular) | Fe-enterobactin [extracellular space] + H+ [periplasm] -> Fe-enterobactin [periplasm] + H+ [cytosol] | several | - | k141_1825_96 | -
FUSAtpp: Fusidic acid transport via TolC system | Fusidic acid [periplasm] + H+ [periplasm] -> Fusidic acid [extracellular space] + H+ [cytosol] | several | - | k141_1763_1 and k141_954_23 | -
GUAtex: Guanine transport via diffusion (extracellular to periplasm) | Guanine [extracellular space] <-> Guanine [periplasm] | several | - | k141_43_1 | -
HCO3tex: Bicarbonate transport via diffusion (extracellular to periplasm) | Bicarbonate [extracellular space] <-> Bicarbonate [periplasm] | several | - | - | -
HPAtexi: Heptanoate transport via diffusion  extracellular to periplasm | Heptanoate [extracellular space] -> Heptanoate [periplasm] | several | - | - | -
IND3ACtex: Indole 3 acetate transport  exterior | Indole 3 acetate [periplasm] <-> Indole 3 acetate [extracellular space] | several | - | - | -
LCYSTtex: L-cysteate transport via ABC system  (extracellular to periplasm) | L-Cysteate [extracellular space] <-> L-Cysteate [periplasm] | several | - | k141_43_1 | -
MALTtexi: MaltoseMaltotriose transport via diffusion (extracellular to periplasm) irreversible | Maltose [extracellular space] -> Maltose [periplasm] | several | - | - | -
M_Xylt1: M xylene  outer membrane porin transport | M-Xylene [extracellular space] <-> M-Xylene [periplasm] | several | - | - | -
N2tex: Nitrogen exchange, diffusion (extra-organism to periplasm) | Nitrogen [extracellular space] <-> Nitrogen [periplasm] | several | - | k141_43_1 | -
OXFOtex: Oxalate:Formate antiporter (extracellular to periplasm) | Oxalate [extracellular space] <-> Oxalate [periplasm] | several | - | k141_43_1 | -
PEALtex: Phenylethanol transport difusion | Phenylethyl alcohol [extracellular space] <-> Phenylethyl alcohol [periplasm] | several | - | - | -
PHEDCAtexi: 1  Phenyldecanoic acid transport via diffusion  extracellular to periplasm | 10 Phenyldecanoic acid [extracellular space] -> 10 Phenyldecanoic acid [periplasm] | several | - | - | -
PHEHPAtexi: 7 Phenylheptanoic acid transport via diffusion  extracellular to periplasm | 7 Phenylheptanoic acid [extracellular space] -> 7 Phenylheptanoic acid [periplasm] | several | - | - | -
PHEHXAtexi: 6 Phenylhexanoic transport via diffusion  extracellular to periplasm | 6 Phenylhexanoic acid [extracellular space] -> 6 Phenylhexanoic acid [periplasm] | several | - | - | -
PHENONAtexi: 9 Phenylnonanoic acid transport via diffusion  extracellular to periplasm | 9 Phenylnonanoic acid [extracellular space] -> 9 Phenylnonanoic acid [periplasm] | several | - | - | -
PHEOCTAtexi: 8 Phenyloctanoic acid transport via diffusion  extracellular to periplasm | 8 Phenyloctanoic acid [extracellular space] -> 8 Phenyloctanoic acid [periplasm] | several | - | - | -
PHEPTtexi: 5 Phenylvaleric acid transport via diffusion  extracellular to periplasm | 5 phenylvaleric acid [extracellular space] -> 5 phenylvaleric acid [periplasm] | several | - | - | -
PPOHtex: Propanol transport via diffusion (extracellular to periplasm) | 1-Propanol [extracellular space] <-> 1-Propanol [periplasm] | several | - | k141_43_1 | -
PTAtex: Pentanoate transport via diffusion (extracellular to periplasm) | Pentanoate [extracellular space] <-> Pentanoate [periplasm] | several | - | k141_43_1 | -
P_Xylt1: P xylene  outer membrane porin transport | P-methyltoluene [extracellular space] <-> P-methyltoluene [periplasm] | several | - | - | -
RHAP100tex: R 3 Hydroxyphenyl acid transport diffusion C100  extracellularperiplasm | 3 Hydroxy 10 phenyldecanoic acid [periplasm] <-> 3 Hydroxy 10 phenyldecanoic acid [extracellular space] | several | - | - | -
RHAP50tex: R 3 Hydroxyphenyl acid transport diffusion C50  extracellularperiplasm | 3 Hydroxy 5 phenylpentanoic acic [periplasm] <-> 3 Hydroxy 5 phenylpentanoic acic [extracellular space] | several | - | - | -
RHAP60tex: R 3 Hydroxyphenyl acid transport diffusion C60  extracellularperiplasm | 3 Hydroxy 6 phenylhexanoic acid [periplasm] <-> 3 Hydroxy 6 phenylhexanoic acid [extracellular space] | several | - | - | -
RHAP70tex: R 3 Hydroxyphenyl acid transport diffusion C70  extracellularperiplasm | 3 Hydroxy 7 phenylheptanoic acid [periplasm] <-> 3 Hydroxy 7 phenylheptanoic acid [extracellular space] | several | - | - | -
RHAP80tex: R 3 Hydroxyphenyl acid transport diffusion C80  extracellularperiplasm | 3 Hydroxy 8 phenyloctanoic acid [periplasm] <-> 3 Hydroxy 8 phenyloctanoic acid [extracellular space] | several | - | - | -
RHAP90tex: R 3 Hydroxyphenyl acid transport diffusion C90  extracellularperiplasm | 3 Hydroxy 9 phenylnonanoic acid [periplasm] <-> 3 Hydroxy 9 phenylnonanoic acid [extracellular space] | several | - | - | -
SALCHS4FEtonex: Salmochelin S4 Fe III transport via ton system extracellular | H+ [periplasm] + Salmochelin-S4-Fe-III [extracellular space] -> H+ [cytosol] + Salmochelin-S4-Fe-III [periplasm] | several | - | k141_1825_104 | -
SHEMEtonex: Siroheme ton dependend transport system  extracellular to periplasm | H+ [periplasm] + Siroheme [extracellular space] -> H+ [cytosol] + Siroheme [periplasm] | several | - | k141_1840_103 | -
TNTtex: Trinitrotoluene transport via diffusion  extracellular to periplasm  irreversible | 2 4 6 Trinitrotoluene [extracellular space] -> 2 4 6 Trinitrotoluene [periplasm] | several | - | - | -
TOLtex: Toluene  outer membrane porin transport | Toluene [extracellular space] <-> Toluene [periplasm] | several | - | k141_43_1 | -
TTRCYCtpp: Tetracycline transport via TolC system | H+ [periplasm] + Tetracycline [periplasm] -> H+ [cytosol] + Tetracycline [extracellular space] | several | - | k141_1047_46 or (k141_1763_1 and k141_954_23) or (k141_1763_1 and k141_954_23 and k141_954_24) | -
NOVBCNtex: Novobiocin transport via diffusion (extracellular to periplasm) | Novobiocin [extracellular space] <-> Novobiocin [periplasm] | several | - | none (spontaneous) | -
NOVBCNtpp: Novobiocin transport via TolC system | H+ [periplasm] + Novobiocin [periplasm] -> H+ [cytosol] + Novobiocin [extracellular space] | several | - | k141_1763_1 and k141_954_23 | -
PHEMEtiex: Protoheme transport irreversible out via diffusion (periplasm to extracellular) | Protoheme [periplasm] -> Protoheme [extracellular space] | several | - | - | -
PHEMEtonex: Heme ton dependend transport system  extracellular to periplasm | H+ [periplasm] + Protoheme [extracellular space] -> H+ [cytosol] + Protoheme [periplasm] | several | - | k141_1840_103 | -

Genes: k141_43_1, k141_1047_46, k141_1763_1, k141_954_23, k141_954_24, k141_1825_104, k141_1825_96, k141_1840_103